Lysine biosynthesis - Halomonas sp. H5
KEGG pathway hphz00300
Organism: Halomonas sp. H5 (Prokaryotes > Bacteria > other Gammaproteobacteria > Halomonas)
Derived from the reference map by orthology, which does not show that the pathway is active here.
Only part of this genome's gene assignments is listed here.
Class: Metabolism > Amino acid metabolism

Lysine biosynthesis, succinyl-DAP pathway, aspartate => lysine (module M00016, complete in this genome):
1) L-Aspartate => 4-Phospho-L-aspartate. Reaction R00480.
2) 4-Phospho-L-aspartate => L-Aspartate 4-semialdehyde. L-Aspartate 4-semialdehyde + Orthophosphate + NADP+ <=> 4-Phospho-L-aspartate + NADPH + H+ (R02291, EC 1.2.1.11). Catalysed by aspartate-semialdehyde dehydrogenase: asd (ACQ1W9_07985).
3) L-Aspartate 4-semialdehyde => (2S,4S)-4-Hydroxy-2,3,4,5-tetrahydrodipicolinate. Reaction R10147.
4) (2S,4S)-4-Hydroxy-2,3,4,5-tetrahydrodipicolinate => 2,3,4,5-Tetrahydrodipicolinate. 2,3,4,5-Tetrahydrodipicolinate + NAD+ + H2O <=> (2S,4S)-4-Hydroxy-2,3,4,5-tetrahydrodipicolinate + NADH + H+ (R04198, EC 1.17.1.8). Catalysed by 4-hydroxy-tetrahydrodipicolinate reductase: dapB (ACQ1W9_01395). Alternatively: 2,3,4,5-Tetrahydrodipicolinate + NADP+ + H2O <=> (2S,4S)-4-Hydroxy-2,3,4,5-tetrahydrodipicolinate + NADPH + H+ (R04199, EC 1.17.1.8). Catalysed by 4-hydroxy-tetrahydrodipicolinate reductase: dapB.
5) 2,3,4,5-Tetrahydrodipicolinate => N-Succinyl-2-L-amino-6-oxoheptanedioate. Succinyl-CoA + 2,3,4,5-Tetrahydrodipicolinate + H2O <=> CoA + N-Succinyl-2-L-amino-6-oxoheptanedioate (R04365, EC 2.3.1.117). Catalysed by 2,3,4,5-tetrahydropyridine-2,6-dicarboxylate N-succinyltransferase: dapD (ACQ1W9_17295).
6) N-Succinyl-2-L-amino-6-oxoheptanedioate <=> N-Succinyl-LL-2,6-diaminoheptanedioate. Reaction R04475.
7) N-Succinyl-LL-2,6-diaminoheptanedioate => LL-2,6-Diaminoheptanedioate. N-Succinyl-LL-2,6-diaminoheptanedioate + H2O <=> Succinate + LL-2,6-Diaminoheptanedioate (R02734, EC 3.5.1.18). Catalysed by succinyl-diaminopimelate desuccinylase: dapE (ACQ1W9_17300).
8) LL-2,6-Diaminoheptanedioate <=> meso-2,6-Diaminoheptanedioate (R02735, EC 5.1.1.7). Catalysed by diaminopimelate epimerase: dapF (ACQ1W9_00960).
9) meso-2,6-Diaminoheptanedioate => L-Lysine. Reaction R00451.

Modules complete in this genome:
* Lysine biosynthesis, succinyl-DAP pathway, aspartate => lysine (M00016)
